AGORA 1.03 Bacteroides timonensis AP1: Inositol phosphate metabolism
Organism: Bacteroides timonensis AP1
4 reactions and 2 genes.

1. Myo-inositol-1-phosphate isomerase (MI1PI)
   1D-myo-inositol 1-phosphate(2-) ⇌ D-Glucose 6-phosphate  (cytosol)
   Genes: g.207957.CDS.1812

2. Myo-Inositol 1-Phosphatase (MI1PP), EC 3.1.3.25
   H2O + 1D-myo-inositol 1-phosphate(2-) → myo-inositol + phosphate  (cytosol)
   Genes: g.207957.CDS.1363

3. Myo-Inositol 3-Phosphatase (MI3PP), EC 3.1.3.25
   H2O + 1D-myo-inositol 3-phosphate(2-) → myo-inositol + phosphate  (cytosol)
   Genes: g.207957.CDS.1363

4. Myo-Inositol 4-Phosphatase (MI4PP), EC 3.1.3.25
   H2O + 1D-myo-inositol 4-phosphate(2-) → myo-inositol + phosphate  (cytosol)
   Genes: g.207957.CDS.1363